Glycine, serine and threonine metabolism in an organism or community that the file does not name
Subsystem of bin_19 (msysbio/microbetag), a genome-scale metabolic model of an organism or community that the file does not name. It holds 20 reactions and 23 genes.
The model file names no subsystems; reactions are grouped by the subsystem or pathway that their identifiers have in BiGG, VMH, KEGG or MetaCyc, so a group may be only a fragment of its pathway.

- ATP + L-Aspartate <-> 4-Phospho-L-aspartate + ADP in the cytosol. ATP:L-aspartate 4-phosphotransferase (EC 2.7.2.4), encoded by bin_19.peg.3434.
- NADPH + H+ + 4-Phospho-L-aspartate -> NADP + Phosphate + L-Aspartate4-semialdehyde in the cytosol. L-Aspartate-4-semialdehyde:NADP+ oxidoreductase (phosphorylating) (EC 1.2.1.11), encoded by bin_19.peg.1096.
- L-Homoserine + NAD <-> NADH + H+ + L-Aspartate4-semialdehyde in the cytosol. L-Homoserine:NAD+ oxidoreductase (EC 1.1.1.3), encoded by bin_19.peg.3432.
- NADP + L-Homoserine <-> NADPH + H+ + L-Aspartate4-semialdehyde in the cytosol. L-Homoserine:NADP+ oxidoreductase (EC 1.1.1.3), encoded by bin_19.peg.3432.
- Glycerate + ATP -> 3-Phosphoglycerate + ADP + H+ in the cytosol. ATP:(R)-glycerate 3-phosphotransferase (EC 2.7.1.31), encoded by bin_19.peg.587.
- NAD + 3-Phosphoglycerate <-> 3-Phosphonooxypyruvate + NADH + H+ in the cytosol. 3-Phospho-D-glycerate:NAD+ 2-oxidoreductase (EC 1.1.1.95), encoded by bin_19.peg.3177 or bin_19.peg.3578.
- 2-Oxoglutarate + phosphoserine <-> L-Glutamate + 3-Phosphonooxypyruvate in the cytosol. 3-Phosphoserine:2-oxoglutarate aminotransferase (EC 2.6.1.52), encoded by bin_19.peg.3204.
- H2O + O2 + Glycine -> Glyoxalate + NH3 + H2O2 in the cytosol. glycine:oxygen oxidoreductase (deaminating) (EC 1.4.3.19, 1.4.3.2, 1.4.3.3), encoded by bin_19.peg.2624.
- Aminoacetone + H2O + O2 -> 2-Oxopropanal + NH3 + H2O2 in the cytosol. Aminoacetone:oxygen oxidoreductase(deaminating)(flavin-containing) (EC 1.4.3.21, 1.4.3.4), encoded by bin_19.peg.1322.
- ATP + L-Homoserine -> O-Phospho-L-homoserine + ADP + H+ in the cytosol. ATP:L-homoserine O-phosphotransferase (EC 2.7.1.39), encoded by bin_19.peg.196.
- H2O + O-Phospho-L-homoserine -> Phosphate + L-Threonine in the cytosol. O-phospho-L-homoserine phosphate-lyase (adding water;L-threonine-forming) (EC 4.2.3.1, 4.2.99.2), encoded by bin_19.peg.2880.
- L-Threonine -> 2-Oxobutyrate + NH3 in the cytosol. L-threonine ammonia-lyase (2-oxobutanoate-forming) (EC 4.3.1.19), encoded by bin_19.peg.3143.
- phosphoserine + H2O -> Phosphate + L-Serine in the cytosol. O-phospho-L-serine phosphohydrolase (EC 3.1.3.3), encoded by bin_19.peg.679.
- L-Serine -> NH3 + Pyruvate in the cytosol. L-serine ammonia-lyase (EC 4.2.1.13, 4.3.1.17, 4.3.1.19), encoded by bin_19.peg.3143.
- H2O + Glycine + 5-10-Methylenetetrahydrofolate <-> Tetrahydrofolate + L-Serine in the cytosol. 5,10-Methylenetetrahydrofolate:glycine hydroxymethyltransferase (EC 2.1.2.1), encoded by bin_19.peg.852.
- L-Serine + Indoleglycerol phosphate -> H2O + L-Tryptophan + Glyceraldehyde3-phosphate in the cytosol. L-serine hydro-lyase [adding 1-C-(indol-3-yl)glycerol 3-phosphate; L-tryptophan and glyceraldehyde-3-phosphate-forming] (EC 4.2.1.20), encoded by bin_19.peg.1014 and bin_19.peg.1013.
- L-Serine + Homocysteine -> H2O + (2R)-2-azaniumyl-4-{[(2R)-2-azaniumyl-2-carboxylatoethyl]sulfanyl}butanoate in the cytosol. L-serine hydro-lyase (adding homocysteine; L-cystathionine-forming) (EC 4.2.1.22), no gene assigned.
- Tetrahydrofolate + S-Aminomethyldihydrolipoylprotein -> Dihydrolipolprotein + NH3 + 5-10-Methylenetetrahydrofolate in the cytosol. S-aminomethyldihydrolipoylprotein:(6S)-tetrahydrofolate aminomethyltransferase (ammonia-forming) (EC 2.1.2.10), encoded by bin_19.peg.1856 and bin_19.peg.1855.
- Lipoylprotein + Glycine + H+ -> S-Aminomethyldihydrolipoylprotein + CO2 in the cytosol. glycine:lipoylprotein oxidoreductase (decarboxylating and acceptor-aminomethylating) (EC 1.4.4.2), encoded by bin_19.peg.1857 or bin_19.peg.1858.
- NAD + Choline <-> Betaine aldehyde + NADH + H+ in the cytosol. choline dehydrogenase (EC 1.1.1.1), encoded by bin_19.peg.3261 or bin_19.peg.1971 or bin_19.peg.110.